Lactobacillus plantarum strain Lp510 (Tjmoutinho/Lactobacillus): Galactose metabolism
Organism: Lactiplantibacillus plantarum
16 reactions and 21 genes.
The model file names no subsystems; reactions are grouped by the subsystem or pathway that their identifiers have in BiGG, VMH, KEGG or MetaCyc, so a group may be only a fragment of its pathway.

1. UDPglucose 4-epimerase (rxn00214_c), EC 5.1.3.2
   UDP-glucose <-> UDP-galactose  (cytosol)
   Genes: 1590_._587_._peg_._1291 or 1590_._587_._peg_._2500 or 1590_._587_._peg_._3256 or 1590_._587_._peg_._476

2. UDP-D-galactopyranose furanomutase (rxn00358_c), EC 5.4.99.9
   UDP-galactose <-> UDP-D-galacto-1,4-furanose  (cytosol)
   Genes: 1590_._587_._peg_._459 or 1590_._587_._peg_._506

3. UTP:alpha-D-galactose-1-phosphate uridylyltransferase (rxn00355_c), EC 2.7.7.10
   UTP + D-Galactose 1-phosphate <-> PPi + UDP-galactose  (cytosol)
   Genes: 1590_._587_._peg_._1039 or 1590_._587_._peg_._2499

4. D-Galactose 6-phosphate ketol-isomerase (rxn02318_c), EC 5.3.1.26
   6-Phospho-D-galactose <-> D-Tagatose 6-phosphate  (cytosol)
   Genes: 1590_._587_._peg_._2554

5. UTP:D-Tagatose 6-phosphate 1-phosphotransferase (rxn02316_c), EC 2.7.1.11
   UTP + D-Tagatose 6-phosphate <-> UDP + H+ + D-Tagatose 1,6-biphosphate  (cytosol)
   Genes: 1590_._587_._peg_._323 or 1590_._587_._peg_._599

6. CTP:D-Tagatose 6-phosphate 1-phosphotransferase (rxn02315_c), EC 2.7.1.11
   CTP + D-Tagatose 6-phosphate <-> H+ + CDP + D-Tagatose 1,6-biphosphate  (cytosol)
   Genes: 1590_._587_._peg_._323 or 1590_._587_._peg_._599

7. ATP:D-tagatose-6-phosphate 1-phosphotransferase (rxn02314_c), EC 2.7.1.11, 2.7.1.144, 2.7.1.56
   ATP + D-Tagatose 6-phosphate <-> ADP + H+ + D-Tagatose 1,6-biphosphate  (cytosol)
   Genes: 1590_._587_._peg_._1282 or 1590_._587_._peg_._1120 or (1590_._587_._peg_._323 or 1590_._587_._peg_._599) or 1590_._587_._peg_._2501

8. ITP:D-Tagatose 6-phosphate 1-phosphotransferase (rxn02317_c), EC 2.7.1.11
   ITP + D-Tagatose 6-phosphate <-> H+ + IDP + D-Tagatose 1,6-biphosphate  (cytosol)
   Genes: 1590_._587_._peg_._323 or 1590_._587_._peg_._599

9. Galactitol-1-phosphate:NAD oxidoreductase (rxn03856_c), EC 1.1.1.-, 1.1.1.251
   NAD + Galactitol 1-phosphate <-> NADH + H+ + D-Tagatose 6-phosphate  (cytosol)
   Genes: 1590_._587_._peg_._2545 or 1590_._587_._peg_._2545

10. a-galactosidase (stachyose) (rxn02596_c), EC 3.2.1.22
   H2O + Stachyose -> Galactose + Melitose  (cytosol)
   Genes: 1590_._587_._peg_._2504

11. melibiose galactohydrolase (rxn00817_c), EC 3.2.1.22
   H2O + Melibiose <-> D-Glucose + Galactose  (cytosol)
   Genes: 1590_._587_._peg_._2504

12. ATP:D-galactose 1-phosphotransferase (rxn00808_c), EC 2.7.1.6
   ATP + Galactose <-> ADP + H+ + D-Galactose 1-phosphate  (cytosol)
   Genes: 1590_._587_._peg_._2501

13. Raffinose galactohydrolase (rxn00818_c), EC 3.2.1.22
   H2O + Melitose -> Sucrose + Galactose  (cytosol)
   Genes: 1590_._587_._peg_._2504

14. sucrose glucohydrolase (rxn00575_c), EC 3.2.1.10, 3.2.1.20, 3.2.1.48
   H2O + Sucrose -> D-Glucose + D-Fructose  (cytosol)
   Genes: (1590_._587_._peg_._112 or 1590_._587_._peg_._126 or 1590_._587_._peg_._130) or 1590_._587_._peg_._2646

15. 2-dehydro-3-deoxy-D-galactonate-6-phosphate D-glyceraldehyde-3-phosphate-lyase (pyruvate-forming) (rxn00783_c), EC 4.1.2.21, 4.1.2.55
   2-Dehydro-3-deoxy-D-galactonate 6-phosphate <-> Pyruvate + Glyceraldehyde3-phosphate  (cytosol)
   Genes: 1590_._587_._peg_._2353

16. rxn03838 (rxn03838_c), EC 3.2.1.22
   H2O + Manninotriose -> Galactose + Melibiose  (cytosol)
   Genes: 1590_._587_._peg_._2504